One subsystem of Path2Models BMID000000141358, a genome-scale metabolic model of Corynebacterium diphtheriae (strain HC03): 2 reactions and 4 genes.
The model assigns no subsystems; reactions are grouped by the KEGG pathway of their KEGG reaction, so a group may be only a fragment of its pathway. Arrows are two-way because the pipeline did not curate directions.

1. D-alanine:D-alanine ligase (ADP-forming), EC 6.3.2.4
   H(+) + D-alanyl-D-alanine + ADP + phosphate ⇌ 2 D-alanine zwitterion + ATP  (intracellular)
   Genes: CDHC03_1036 or MetaCyc_GH8A_1065_MONOMER

2. alanine racemase, EC 5.1.1.1
   D-alanine zwitterion ⇌ L-alanine zwitterion  (intracellular)
   Genes: CDHC03_0492 or MetaCyc_GH8A_510_MONOMER

Genes: CDHC03_1036, MetaCyc_GH8A_1065_MONOMER, CDHC03_0492, MetaCyc_GH8A_510_MONOMER

Subsystem: D-Alanine metabolism